Arginine biosynthesis in Saccharomyces cerevisiae S288C
Subsystem of Model Exported from COBRA Toolbox (hongzhonglu/yeast_GEM_multi_omics_analysis), a genome-scale metabolic model of Saccharomyces cerevisiae S288C. It holds 8 reactions and 7 genes.

- acetyl-CoA + L-glutamate <=> CoA + H+ + N-acetyl-L-glutamate in the cytoplasm. N-acteylglutamate synthase, encoded by ARG2 or ARG7.
- ATP + N-acetyl-L-glutamate => ADP + N-acetyl-L-gamma-glutamyl phosphate in the cytoplasm. acetylglutamate kinase, encoded by ARG56.
- H+ + N-acetyl-L-gamma-glutamyl phosphate + NADPH => 2-acetamido-5-oxopentanoate + NADP(+) + phosphate in the cytoplasm. N-acetyl-g-glutamyl-phosphate reductase, encoded by ARG56.
- 2-acetamido-5-oxopentanoate + L-glutamate => 2-oxoglutarate + N(2)-acetyl-L-ornithine in the cytoplasm. acteylornithine transaminase, encoded by ARG8.
- L-glutamate + N(2)-acetyl-L-ornithine => N-acetyl-L-glutamate + ornithine in the cytoplasm. ornithine transacetylase, encoded by ARG7.
- carbamoyl phosphate + ornithine => H+ + L-citrulline + phosphate in the cytoplasm. ornithine carbamoyltransferase, encoded by ARG3.
- ATP + L-aspartate + L-citrulline <=> (N(omega)-L-arginino)succinic acid + AMP + diphosphate + H+ in the cytoplasm. argininosuccinate synthase, encoded by ARG1. MetaNetX ID curated (PR #220)
- (N(omega)-L-arginino)succinic acid <=> fumarate + L-arginine in the cytoplasm. argininosuccinate lyase, encoded by ARG4. MetaNetX ID curated (PR #220)

Genes: ARG56, ARG8, ARG4, ARG1, ARG2, ARG7, ARG3